Lysine metabolism in Escherichia coli KTE154
Subsystem of AGORA2 Escherichia coli KTE154, a genome-scale metabolic model of Escherichia coli KTE154, version 2.01. It holds 21 reactions and 22 genes.

1. Lysine biosynthesis AAA pathway 2/AcetylCoA to Lysine (ACCOALYS2)
   N2-Acetyl-L-aminoadipyl-delta-phosphate + NADPH → N2-Acetyl-L-aminoadipate semialdehyde + NADP+ + phosphate  (cytosol)
   Genes: WP_000799956.1 or A317_RS07490

2. N2-(D-1-carboxylethyl)-L-lysine:NADP+ oxidoreductase (L-lysine-forming) (CELYSOR)
   H2O + Lysopine + NADP+ ⇌ H+ + L-lysine + NADPH + Pyruvate  (cytosol)
   Genes: WP_001295331.1 or A317_RS15415

3. Lysine 2,3-aminomutase (EC 5.4.3.2) (LYSAM)
   L-lysine ⇌ (3S)-3,6-Diaminohexanoate  (cytosol)
   Genes: A317_RS11590

4. lysine decarboxylase (LYSDC), EC 4.1.1.18
   H+ + L-lysine → 1,5-Diaminopentane + CO2  (cytosol)
   Genes: (WP_000978651.1 or WP_001300904.1) or A317_RS11515 or A317_RS14145

5. Cadaverine aminotranferase (DAPAT)
   1,5-Diaminopentane + 2-Oxoglutarate → L-glutamate + H2O + H+ + Piperideine  (cytosol)

6. 5-aminopentanoate:2-oxoglutarate aminotransferase (APTNAT), EC 2.6.1.48
   5-Aminopentanoate + 2-Oxoglutarate ⇌ L-glutamate + 5-Oxopentanoate  (cytosol)

7. succinyldiaminopimelate transaminase (SDPTA), EC 2.6.1.17
   2-Oxoglutarate + N-Succinyl-LL-2,6-diaminoheptanedioate ⇌ L-glutamate + N-Succinyl-2-L-amino-6-oxoheptanedioate  (cytosol)
   Genes: 1182728.3.1402_8.peg

8. glutarate-semialdehyde:NAD+ oxidoreductase (OXPTNDH), EC 1.2.1.20
   H2O + NAD+ + 5-Oxopentanoate ⇌ Glutarate + 2 H+ + NADH  (cytosol)

9. glutaryl-CoA synthetase (GLCOAS), EC 6.2.1.6
   ATP + CoA + Glutarate → ADP + glutaryl-CoA(5-) + phosphate  (cytosol)

10. Piperideine dehydrogenase (PPRDNDH), EC 1.5.1
   2 H2O + NAD+ + Piperideine → 5-Aminopentanoate + H+ + NADH  (cytosol)

11. Lysine racemase (LYSR)
   L-lysine ⇌ D-lysine  (cytosol)
   Genes: A317_RS01820 or A317_RS09900

12. D-2,6-Diaminohexanoic acid 5,6-aminomutase (DAHAM)
   D-lysine ⇌ 2,5-Diaminohexanoate  (cytosol)
   Genes: WP_000045290.1

13. 4-hydroxy-tetrahydrodipicolinate synthase (4HTHDS)
   L-Aspartate 4-semialdehyde + Pyruvate ⇌ 4-hydroxy-tetrahydrodipicolinate + H2O + H+  (cytosol)
   Genes: 1182728.3.480.peg

14. 4-hydroxy-tetrahydrodipicolinate reductase (4HTHDR)
   4-hydroxy-tetrahydrodipicolinate + H+ + NADH ⇌ H2O + NAD+ + 2,3,4,5-Tetrahydrodipicolinate  (cytosol)
   Genes: 1182728.3.2640.peg

15. tetrahydrodipicolinate succinylase (THDPS), EC 2.3.1.117
   H2O + Succinyl-CoA + 2,3,4,5-Tetrahydrodipicolinate → CoA + N-Succinyl-2-L-amino-6-oxoheptanedioate  (cytosol)
   Genes: 1182728.3.2779.peg

16. N-acetyl-L,L-diaminopimelate deacetylase (DAPDA), EC 3.5.1.47
   H2O + N6-Acetyl-LL-2,6-diaminoheptanedioate ⇌ LL-2,6-Diaminoheptanedioate + Acetate  (cytosol)
   Genes: 1182728.3.1904_17.peg

17. diaminopimelate epimerase (DAPE), EC 5.1.1.7
   LL-2,6-Diaminoheptanedioate ⇌ meso-2,6-Diaminoheptanedioate  (cytosol)
   Genes: A317_RS09680 or WP_001160654.1

18. diaminopimelate decarboxylase (DAPDC), EC 4.1.1.20
   meso-2,6-Diaminoheptanedioate + H+ → CO2 + L-lysine  (cytosol)
   Genes: 1182728.3.173_21.peg

19. HMR 6975 (HMR_6975), EC 2.1.1.43
   S-Adenosyl-L-methionine + Peptidyl-L-lysine → Protein N6-Methyl-L-Lysine + S-Adenosyl-L-homocysteine  (cytosol)
   Genes: A317_RS01260

20. S-Adenosyl-L-Methionine:Cytochrome-C-L-Lysine N6-Methyltransferase (HMR_6976), EC 2.1.1.43
   Protein N6-Methyl-L-Lysine + S-Adenosyl-L-methionine → Protein N6,N6-dimethyl-L-lysine + S-Adenosyl-L-homocysteine  (cytosol)
   Genes: A317_RS01260

21. succinyl-diaminopimelate desuccinylase (SDPDS), EC 3.5.1.18
   H2O + N-Succinyl-LL-2,6-diaminoheptanedioate → LL-2,6-Diaminoheptanedioate + Succinate  (cytosol)
   Genes: 1182728.3.473.peg

Genes: 1182728.3.2640.peg, 1182728.3.480.peg, WP_000799956.1, A317_RS07490, WP_001295331.1, A317_RS15415, WP_000045290.1, 1182728.3.1904_17.peg, 1182728.3.173_21.peg, A317_RS09680, WP_001160654.1, A317_RS01260, A317_RS11590, WP_000978651.1, WP_001300904.1, A317_RS11515, A317_RS14145, A317_RS01820, A317_RS09900, 1182728.3.473.peg, 1182728.3.1402_8.peg, 1182728.3.2779.peg